A KEGG organism pathway
Organism: Mycobacterium tuberculosis KZN 4207 (Prokaryotes > Bacteria > Actinomycetota > Mycobacterium)
The steps and any description are KEGG's general ones. This genome's genes are matched to them by orthology.

Reactions
- L-4-Hydroxyphenylglycine + L-Arginine + L-Serine => Nocardicin G. 5 ATP + 3 L-4-Hydroxyphenylglycine + L-Arginine + L-Serine + H2O <=> 5 AMP + 5 Diphosphate + Nocardicin G + L-4-Hydroxyphenylglycyl-L-arginine (R10880). Catalysed by MbtH protein: TBSG_01608.
- L-Aspartate => 4-Phospho-L-aspartate. ATP + L-Aspartate <=> ADP + 4-Phospho-L-aspartate (R00480, EC 2.7.2.4). Catalysed by aspartate kinase: TBSG_03777.
- Sulfate => Adenylyl sulfate. ATP + Sulfate <=> Diphosphate + Adenylyl sulfate (R00529, EC 2.7.7.4). Catalysed by bifunctional enzyme CysN/CysC: TBSG_02709; sulfate adenylyltransferase subunit 2: TBSG_02710.
- Pyruvate + L-Aspartate 4-semialdehyde => (2S,4S)-4-Hydroxy-2,3,4,5-tetrahydrodipicolinate. L-Aspartate 4-semialdehyde + Pyruvate <=> (2S,4S)-4-Hydroxy-2,3,4,5-tetrahydrodipicolinate + H2O (R10147, EC 4.3.3.7). Catalysed by 4-hydroxy-tetrahydrodipicolinate synthase: TBSG_01232.
- (2S,4S)-4-Hydroxy-2,3,4,5-tetrahydrodipicolinate => 2,3,4,5-Tetrahydrodipicolinate. 2,3,4,5-Tetrahydrodipicolinate + NAD+ + H2O <=> (2S,4S)-4-Hydroxy-2,3,4,5-tetrahydrodipicolinate + NADH + H+ (R04198, EC 1.17.1.8). Catalysed by 4-hydroxy-tetrahydrodipicolinate reductase: TBSG_01211.
- (2S,4S)-4-Hydroxy-2,3,4,5-tetrahydrodipicolinate => 2,3,4,5-Tetrahydrodipicolinate. 2,3,4,5-Tetrahydrodipicolinate + NADP+ + H2O <=> (2S,4S)-4-Hydroxy-2,3,4,5-tetrahydrodipicolinate + NADPH + H+ (R04199, EC 1.17.1.8). Catalysed by 4-hydroxy-tetrahydrodipicolinate reductase: TBSG_01211.

Other genes on the map
- TBSG_03776: aspartate-semialdehyde dehydrogenase asd [K00133; EC 1.2.1.11]

The pathway described above: Monobactam biosynthesis - Mycobacterium tuberculosis KZN 4207
KEGG pathway mtk00261
Class: Metabolism > Biosynthesis of other secondary metabolites

Monobactams are beta-lactam antibiotics containing a monocyclic beta-lactam nucleus, which is structurally different from penicillin and cephalosporin core structures with another fused ring. This diagram shows biosynthesis of nocardicin A, a naturally occurring monobactam, via the pentapeptide formed by condensation of L-4-hydroxyphenylglycine (L-pHPG), L-arginine and L-serine. Other naturally occurring monobactams are also shown but the biosynthetic pathway is not yet fully characterized. Sulfazecin and other 3-aminomonobactamic acid derivatives are derived from serine or threonine, and tabtoxinine-beta-lactam is a phytotoxin. Aztreonam, a synthetic monobactam originally isolated as SQ 26,180 from Chromobacterium violaceum, is the first clinically used monobactam.
